Glycine, serine and threonine metabolism in Finegoldia magna ATCC 29328
Subsystem of 334413.6 (emmamglass/PATHGENN), a genome-scale metabolic model of Finegoldia magna ATCC 29328. It holds 15 reactions and 18 genes.
The model file names no subsystems; reactions are grouped by the subsystem or pathway that their identifiers have in BiGG, VMH, KEGG or MetaCyc, so a group may be only a fragment of its pathway.
The model names genes by KEGG entries, such as ckp:ckrop_1220. These are probably homologs, not this organism's own genes.

1. Creatine amidinohydrolase (rxn01142_c), EC 3.5.3.3
   Creatine + H2O => Urea + Sarcosine  (cytosol)
   Genes: ckp:ckrop_1220

2. Homoserine Dehydrogenase (rxn27933_c), EC 1.1.1.3
   L-Homoserine + NAD <=> L-Aspartate4-semialdehyde + NADH + H+  (cytosol)
   Genes: fma:FMG_0319 or mej:Q7A_3064

3. Homoserine Dehydrogenase (rxn27932_c), EC 1.1.1.3
   NADP + L-Homoserine <=> NADPH + H+ + L-Aspartate4-semialdehyde  (cytosol)
   Genes: fma:FMG_0319 or mej:Q7A_3064

4. Aspartate-Semialdehyde Dehydrogenase (rxn33374_c), EC 1.2.1.11
   4-Phospho-L-aspartate + NADPH + H+ <=> NADP + Phosphate + L-Aspartate4-semialdehyde  (cytosol)
   Genes: fma:FMG_0318 or kci:CKCE_0405

5. L-2,4-diaminobutyrate:2-oxoglutarate 4-aminotransferase (rxn04786_c), EC 2.6.1.-, 2.6.1.76
   L-Glutamate + L-Aspartate4-semialdehyde <=> L-2,4-Diaminobutyrate + 2-Oxoglutarate  (cytosol)
   Genes: mmob:F6R98_00885

6. 5,10-Methylenetetrahydrofolate:glycine hydroxymethyltransferase (rxn38130_c), EC 2.1.2.1
   L-Serine + Tetrahydrofolate <=> 5-10-Methylenetetrahydrofolate + H2O + Glycine  (cytosol)
   Genes: fma:FMG_0855

7. Glycine-Cleavage Complex (Lipoylprotein), Mitochondrial (rxn30384_c), EC 1.4.4.2
   Lipoylprotein + Glycine + H+ <=> CO2 + S-Aminomethyldihydrolipoylprotein  (cytosol)
   Genes: fma:FMG_0465 or fma:FMG_0464

8. S-Aminomethyldihydrolipoylprotein:(6S)-Tetrahydrofolate Aminomethyltransferase (Ammonia-Forming) (rxn06600_c), EC 2.1.2.10
   S-Aminomethyldihydrolipoylprotein + Tetrahydrofolate <=> Dihydrolipolprotein + NH3 + 5-10-Methylenetetrahydrofolate  (cytosol)
   Genes: fma:FMG_0462

9. dihydrolipoylprotein:NAD+ oxidoreductase (rxn30386_c), EC 1.8.1.4
   NAD + Dihydrolipolprotein <=> NADH + H+ + Lipoylprotein  (cytosol)
   Genes: fma:FMG_0466

10. Rxn0-5234.M.Chlamyexp.L-Allo-Threonine (rxn38981_c), EC 4.1.2.48, 4.1.2.49, 4.1.2.5
   L-Allothreonine <=> Glycine + Acetaldehyde  (cytosol)
   Genes: fma:FMG_1252

11. Threonine Aldolase (rxn35214_c), EC 4.1.2.5
   L-Threonine <=> Glycine + Acetaldehyde  (cytosol)
   Genes: fma:FMG_1252

12. O-Phospho-L-homoserine phospho-lyase (adding water) (rxn31088_c), EC 4.2.3.1, 4.2.99.2
   O-Phospho-L-homoserine + H2O => L-Threonine + Phosphate  (cytosol)
   Genes: fma:FMG_1264 or fma:FMG_0320

13. L-Serine Ammonia-Lyase (rxn32961_c), EC 4.2.1.13, 4.3.1.17, 4.3.1.19
   L-Serine => NH3 + Pyruvate  (cytosol)
   Genes: fma:FMG_1504 or fma:FMG_1503

14. Aspartate Kinase (rxn27724_c), EC 2.7.2.4
   ATP + L-Aspartate <=> ADP + 4-Phospho-L-aspartate  (cytosol)
   Genes: fma:FMG_0317

15. D-Glycerate Dehydrogenase (rxn27943_c), EC 1.1.1.26, 1.1.1.29, 1.1.1.81
   NAD + Glycerate <=> Hydroxypyruvate + NADH + H+  (cytosol)
   Genes: fma:FMG_0407